One subsystem of Fig3A_workspace (cristalzucsd/Achromobacter_xylosoxidans), a genome-scale metabolic model of Achromobacter: 8 reactions and 21 genes.

1. Glycolaldehyde dehydrogenase, EC 1.2.1.21
   NAD+ + H2O + Glycolaldehyde -> 2 H+ + Glycolate + NADH  (cytosol)
   Genes: 222.273.peg.4583 or 222.273.peg.393 or 222.273.peg.394 or 222.273.peg.395 or 222.273.peg.1608 or 222.273.peg.2184 or 222.273.peg.5480 or 222.273.peg.6043

2. Formyltetrahydrofolate deformylase, EC 3.5.1.10
   10-Formyltetrahydrofolate + H2O -> H+ + 5,6,7,8-Tetrahydrofolate + Formate  (cytosol)
   Genes: 222.273.peg.1018

3. Glycine Cleavage System, EC 1.4.4.2, 1.8.1.4, 2.1.2.10
   NAD+ + 5,6,7,8-Tetrahydrofolate + Glycine -> Ammonium + 5,10-Methylenetetrahydrofolate + NADH + CO2  (cytosol)
   Genes: (222.273.peg.1500 and 222.273.peg.2499 and 222.273.peg.2557 and 222.273.peg.3266 and 222.273.peg.5587) or (222.273.peg.5386 and 222.273.peg.5384 and 222.273.peg.5385)

4. Methylenetetrahydrofolate dehydrogenase (NADP), EC 1.5.1.5
   NADP+ + 5,10-Methylenetetrahydrofolate <-> 5,10-Methenyltetrahydrofolate + NADPH  (cytosol)
   Genes: 222.273.peg.2550

5. Methenyltetrahydrofolate cyclohydrolase, EC 1.5.1.15, 3.5.4.9
   H2O + 5,10-Methenyltetrahydrofolate <-> 10-Formyltetrahydrofolate + H+  (cytosol)
   Genes: 222.273.peg.2550

6. Tetrahydrofolate aminomethyltransferase, EC 2.1.2.10
   H2O + 5,10-Methenyltetrahydrofolate -> H+ + 5-Formyltetrahydrofolate  (cytosol)
   Genes: 222.273.peg.5386

7. Aminomethyltransferase, EC 2.1.2.10
   H+ + 5-Formyltetrahydrofolate -> H2O + 5,10-Methenyltetrahydrofolate  (cytosol)
   Genes: 222.273.peg.5386 or 222.273.peg.5833

8. 5,10-methylenetetrahydrofolate reductase (NADH), EC 1.5.1.20
   2 H+ + 5,10-Methylenetetrahydrofolate + NADH -> 5-Methyltetrahydrofolate + NAD+  (cytosol)
   Genes: 222.273.peg.282 or 222.273.peg.5839

Subsystem: Folate Metabolism